Taurine and hypotaurine metabolism in Escherichia coli NE1487
Subsystem of AGORA2 Escherichia coli NE1487, a genome-scale metabolic model of Escherichia coli NE1487, version 2.01. It holds 3 reactions and 7 genes.

1. 3-Sulfoalanine Carboxy-Lyase (LCYSTCBOXL), EC 4.1.1.15, 4.1.1.29
   L-cysteate(1-) + H+ => CO2 + Taurine  (cytosol)
   Genes: WP_000978640.1 or WP_001295380.1

2. L-arginine:taurine amidinotransferase (TAUAT)
   L-arginine + Taurine <=> Ornithine + Taurocyamine  (cytosol)
   Genes: BF01_RS24160 or BF01_RS08755 or BF01_RS01385 or BF01_RS19685

3. Hypotaurine:NAD+ Oxidoreductase (r0381)
   H2O + Hypotaurine + NAD+ <=> H+ + NADH + Taurine  (cytosol)
   Genes: WP_000160811.1